# Sulfur cycle - Chroococcidiopsis thermalis
KEGG pathway cthe01320
Organism: Chroococcidiopsis thermalis (Prokaryotes > Bacteria > Cyanobacteriota > Chroococcidiopsis)
Projected from a reference pathway through KEGG orthologs, so not all of it need apply to this organism.
Class: Pathway map

Sulfur is one of the six most common chemical elements CHNOPS that constitute living organisms. This map shows a biogeochemical cycle of sulfur compounds and how different microorganisms are responsible for chemical transformations under different environments including atmospheric, hydrospheric and lithospheric environments. Details of chemical reactions and responsible enzymes are shown in map00920 for Sulfur metabolism. Here chemical transformations are represented by KEGG modules, including sulfur reduction from elemental sulfur to hydrogen sulfide by sulfur-reducing bacteria and archaea, sulfide oxidation from hydrogen sulfide to elemental sulfur by sulfur-oxidizing phototrophs, sulfur oxidataion from thiosulfate to sulfate by sulfur-oxidizing chemotrophs, dissimilatory sulfate reduction by sulfate-reducing bacteria and archaea, and assimilatory sulfate reduction by both prokaryotes and eukaryotes excluding animals.

## Assimilatory sulfate reduction, sulfate => H2S (module M00176, complete in this genome)
(1) Sulfate => Adenylyl sulfate. ATP + Sulfate <=> Diphosphate + Adenylyl sulfate (R00529, EC 2.7.7.4). Catalysed by sulfate adenylyltransferase: Chro_0009.
(2) Adenylyl sulfate => 3'-Phosphoadenylyl sulfate. ATP + Adenylyl sulfate <=> ADP + 3'-Phosphoadenylyl sulfate (R00509, EC 2.7.1.25). Catalysed by adenylylsulfate kinase: Chro_2925.
(3) 3'-Phosphoadenylyl sulfate => Sulfite. Thioredoxin + 3'-Phosphoadenylyl sulfate <=> Thioredoxin disulfide + Sulfite + Adenosine 3',5'-bisphosphate (R02021, EC 1.8.4.8). Catalysed by phosphoadenosine phosphosulfate reductase: Chro_1868.
(4) Sulfite => Hydrogen sulfide. Hydrogen sulfide + 6 Oxidized ferredoxin + 3 H2O <=> Sulfite + 6 Reduced ferredoxin + 6 H+ (R00859, EC 1.8.7.1). Catalysed by sulfite reductase (ferredoxin): Chro_4390.

## Further reactions
Hydrogen sulfide => L-Cysteine. O-Acetyl-L-serine + Hydrogen sulfide <=> L-Cysteine + Acetate (R00897, EC 2.5.1.47). Catalysed by cysteine synthase: Chro_4093, Chro_5595.

## Modules complete in this genome
Cysteine biosynthesis, serine => cysteine (M00021)
Assimilatory sulfate reduction, sulfate => H2S (M00176)
